A KEGG organism pathway
Organism: Rhodobacter capsulatus (Prokaryotes > Bacteria > Alphaproteobacteria > Rhodobacter) (part 8 of 8)
Derived from the reference map by orthology, which does not show that the pathway is active here.

[Further reactions]
sn-Glycerol 3-phosphate <=> 1-Acyl-sn-glycerol 3-phosphate. Acyl phosphate + sn-Glycerol 3-phosphate <=> 1-Acyl-sn-glycerol 3-phosphate + Orthophosphate (R12241, EC 2.3.1.275). Catalysed by acyl phosphate:glycerol-3-phosphate acyltransferase: RCAP_rcc00396.
1,2-Diacyl-sn-glycerol <=> Phosphatidate. ATP + 1,2-Diacyl-sn-glycerol <=> ADP + Phosphatidate (R02240, EC 2.7.1.107). Catalysed by diacylglycerol kinase (ATP): dgkA (RCAP_rcc00649).
N-Acetyl-D-glucosamine 6-phosphate <=> D-Glucosamine 6-phosphate. N-Acetyl-D-glucosamine 6-phosphate + H2O <=> D-Glucosamine 6-phosphate + Acetate (R02059, EC 3.5.1.25). Catalysed by N-acetylglucosamine-6-phosphate deacetylase: nagA (RCAP_rcc03444).
CDP-diacylglycerol <=> Phosphatidylglycerophosphate. CDP-diacylglycerol + sn-Glycerol 3-phosphate <=> CMP + Phosphatidylglycerophosphate (R01801, EC 2.7.8.5). Catalysed by CDP-diacylglycerol---glycerol-3-phosphate 3-phosphatidyltransferase: pgsA (RCAP_rcc00395).
Phosphatidylglycerophosphate <=> Phosphatidylglycerol. Phosphatidylglycerophosphate + H2O <=> Phosphatidylglycerol + Orthophosphate (R02029, EC 3.1.3.27). Catalysed by phosphatidylglycerophosphatase A: pgpA (RCAP_rcc01794).
D-Glucose 6-phosphate <=> D-Glucose. ATP + D-Glucose <=> ADP + D-Glucose 6-phosphate (R00299, EC 2.7.1.2). Catalysed by glucokinase: glk.
D-Glucose 6-phosphate <=> D-Fructose 6-phosphate (R00771, EC 5.3.1.9). Catalysed by glucose-6-phosphate isomerase: pgi.
D-Ornithine <=> 5-Amino-2-oxopentanoic acid. D-Ornithine + 2-Oxo acid <=> 5-Amino-2-oxopentanoic acid + D-Amino acid (R02459, EC 2.6.1.21). Catalysed by D-alanine transaminase: dat.
Cys-Gly <=> Glycine + L-Cysteine. Cys-Gly + H2O <=> L-Cysteine + Glycine (R00899, EC 3.4.11.1, 3.4.11.2). Catalysed by leucyl aminopeptidase: pepA1 (RCAP_rcc01093), pepA2 (RCAP_rcc02695), pepA3 (RCAP_rcc02705); aminopeptidase N: pepN (RCAP_rcc00840).
Glutathione <=> R-S-Glutathione. RX + Glutathione <=> Halide + R-S-Glutathione (R03522, EC 2.5.1.18). Catalysed by glutathione S-transferase: RCAP_rcc00459, RCAP_rcc01514, RCAP_rcc02685, RCAP_rcc02761.
R-S-Cysteinylglycine <=> S-Substituted L-cysteine. R-S-Cysteinylglycine + H2O <=> S-Substituted L-cysteine + Glycine (R04951, EC 3.4.11.1, 3.4.11.2). Catalysed by leucyl aminopeptidase: pepA1, pepA2, pepA3; aminopeptidase N: pepN.
Glutathione disulfide <=> Glutathione. 2 Glutathione + NADP+ <=> Glutathione disulfide + NADPH + H+ (R00115, EC 1.8.1.7). Catalysed by glutathione reductase (NADPH): gor (RCAP_rcc02398).
Glutathione <=> 5-Oxoproline + Cys-Gly. Glutathione <=> Cys-Gly + 5-Oxoproline (R11861, EC 4.3.2.7). Catalysed by glutathione-specific gamma-glutamylcyclotransferase: chaC (RCAP_rcc02985).
Glutathione disulfide <=> Glutathione. Hydrogen peroxide + 2 Glutathione <=> Glutathione disulfide + 2 H2O (R00274, EC 1.11.1.9). Catalysed by glutathione peroxidase: bsaA1 (RCAP_rcc00701), bsaA2 (RCAP_rcc02472).
Glutathione disulfide <=> Glutathione. 2 Glutathione + ROOH <=> Glutathione disulfide + H2O + ROH (R12578, EC 1.11.1.27). Catalysed by glutaredoxin/glutathione-dependent peroxiredoxin: RCAP_rcc03413.
Peptide <=> L-Proline. Peptide + H2O <=> L-Proline + Peptide (R00135, EC 3.4.11.5). Catalysed by proline iminopeptidase: pip1 (RCAP_rcc00211), pip (RCAP_rcc02274).
4-Hydroxy-2-oxoglutarate <=> Glyoxylate. 4-Hydroxy-2-oxoglutarate <=> Pyruvate + Glyoxylate (R00470, EC 4.1.3.42). Catalysed by 2-dehydro-3-deoxyphosphogluconate aldolase / (4S)-4-hydroxy-2-oxoglutarate aldolase: eda.
L-Asparagine <=> L-Aspartate. L-Asparagine + H2O <=> L-Aspartate + Ammonia (R00485, EC 3.5.1.1). Catalysed by L-asparaginase: asnA (RCAP_rcc00352), ansB (RCAP_rcp00005).
ITP <=> IMP. ITP + H2O <=> IMP + Diphosphate (R00720, EC 3.6.1.66). Catalysed by XTP/dITP diphosphohydrolase: RCAP_rcc03491; nucleoside triphosphate diphosphatase: RCAP_rcc01779.
ITP <=> IDP. ATP + IDP <=> ADP + ITP (R00722, EC 2.7.4.6). Catalysed by nucleoside-diphosphate kinase: ndk.
Ethanol <=> Acetaldehyde. Ethanol + NAD+ <=> Acetaldehyde + NADH + H+ (R00754, EC 1.1.1.1). Catalysed by S-(hydroxymethyl)glutathione dehydrogenase / alcohol dehydrogenase: adhC.
Mannitol <=> D-Fructose. Mannitol + NAD+ <=> D-Fructose + NADH + H+ (R00868, EC 1.1.1.67). Catalysed by mannitol 2-dehydrogenase: mtlK (RCAP_rcc02027).
D-Sorbitol <=> D-Fructose. D-Sorbitol + NAD+ <=> D-Fructose + NADH + H+ (R00875, EC 1.1.1.-). Catalysed by galactitol 2-dehydrogenase / sorbitol dehydrogenase: polS.
D-Ribose <=> D-Ribose 5-phosphate. ATP + D-Ribose <=> ADP + D-Ribose 5-phosphate (R01051, EC 2.7.1.15). Catalysed by ribokinase: rbsK (RCAP_rcc03497).
ADP-ribose <=> D-Ribose 5-phosphate. ADP-ribose + H2O <=> AMP + D-Ribose 5-phosphate (R01054, EC 3.6.1.13, 3.6.1.-). Catalysed by ADP-ribose diphosphatase: nudF (RCAP_rcc02956).
O-Acetyl-L-homoserine <=> L-Homocysteine. O-Acetyl-L-homoserine + Hydrogen sulfide <=> L-Homocysteine + Acetate (R01287, EC 2.5.1.49). Catalysed by O-acetylhomoserine (thiol)-lyase: metB.
Acyl-[acyl-carrier protein] <=> trans-2,3-Dehydroacyl-[acyl-carrier protein]. Acyl-[acyl-carrier protein] + NADP+ <=> trans-2,3-Dehydroacyl-[acyl-carrier protein] + NADPH + H+ (R01404, EC 1.3.1.10). Catalysed by enoyl-[acyl-carrier protein] reductase I: fabI1, fabI2, fabI.
D-Xylose <=> D-Xylulose (R01432, EC 5.3.1.5). Catalysed by xylose isomerase: xylA.
Cob(I)alamin <=> Cobamide coenzyme. ATP + Cob(I)alamin <=> Triphosphate + Cobamide coenzyme (R01492, EC 2.5.1.17). Catalysed by cob(I)alamin adenosyltransferase: cobO.
Deoxycytidine <=> dCMP. dCMP + H2O <=> Deoxycytidine + Orthophosphate (R01664, EC 3.1.3.5, 3.1.3.89). Catalysed by 5'/3'-nucleotidase: surE; 5'-nucleotidase: RCAP_rcc00048; 5'-nucleotidase / UDP-sugar diphosphatase: ushA.
Pyridoxal <=> Pyridoxamine. Pyridoxamine + H2O + Oxygen <=> Pyridoxal + Ammonia + Hydrogen peroxide (R01710, EC 1.4.3.5). Catalysed by pyridoxamine 5'-phosphate oxidase: pdxH.
Pyridoxal <=> Pyridoxine. Pyridoxine + Oxygen <=> Pyridoxal + Hydrogen peroxide (R01711, EC 1.4.3.5). Catalysed by pyridoxamine 5'-phosphate oxidase: pdxH.
(R)-S-Lactoylglutathione <=> (R)-Lactate. (R)-S-Lactoylglutathione + H2O <=> Glutathione + (R)-Lactate (R01736, EC 3.1.2.6). Catalysed by hydroxyacylglutathione hydrolase: gloB (RCAP_rcc02976).
O-Acetyl-L-homoserine <=> L-Homoserine. Acetyl-CoA + L-Homoserine <=> CoA + O-Acetyl-L-homoserine (R01776, EC 2.3.1.31). Catalysed by homoserine O-succinyltransferase/O-acetyltransferase: metA.
D-Glucosamine <=> D-Glucosamine 6-phosphate. ATP + D-Glucosamine <=> ADP + D-Glucosamine 6-phosphate (R01961, EC 2.7.1.8). Catalysed by glucosamine kinase: RCAP_rcc03443.
O-Acetyl-L-homoserine <=> L-Homocysteine. O-Acetyl-L-homoserine + Thiosulfate + Thioredoxin + H+ <=> L-Homocysteine + Sulfite + Thioredoxin disulfide + Acetate (R02026). Catalysed by O-acetylhomoserine (thiol)-lyase: metB.
Imidazole-4-acetaldehyde <=> Imidazole-4-acetate. Imidazole-4-acetaldehyde + NAD+ + H2O <=> Imidazole-4-acetate + NADH + H+ (R04065, EC 1.2.1.3). Catalysed by aldehyde dehydrogenase (NAD+): RCAP_rcc00282, RCAP_rcc00544, aldH1.
Nicotinamide-beta-riboside <=> Nicotinamide. Nicotinamide-beta-riboside + Orthophosphate <=> Nicotinamide + alpha-D-Ribose 1-phosphate (R02294, EC 2.4.2.1). Catalysed by purine-nucleoside phosphorylase: punA.
Nicotinamide-beta-riboside <=> Nicotinamide D-ribonucleotide. Nicotinamide D-ribonucleotide + H2O <=> Nicotinamide-beta-riboside + Orthophosphate (R02323, EC 3.1.3.5). Catalysed by 5'/3'-nucleotidase: surE; 5'-nucleotidase / UDP-sugar diphosphatase: ushA.
Nicotinamide D-ribonucleotide <=> NAD+. NAD+ + H2O <=> AMP + Nicotinamide D-ribonucleotide (R00103, EC 3.6.1.22, 3.6.1.9). Catalysed by NAD+ diphosphatase: nudC; nucleoside triphosphate diphosphatase: RCAP_rcc01779.
Nicotinamide D-ribonucleotide <=> NAD+. ATP + Nicotinamide D-ribonucleotide <=> Diphosphate + NAD+ (R00137, EC 2.7.7.18). Catalysed by nicotinate-nucleotide adenylyltransferase: nadD.
Nicotinamide D-ribonucleotide <=> Nicotinate D-ribonucleotide. Nicotinamide D-ribonucleotide + H2O <=> Nicotinate D-ribonucleotide + Ammonia (R02322, EC 3.5.1.42). Catalysed by nicotinamide-nucleotide amidase: RCAP_rcc01793.
Propane-1-ol <=> Propanal. Propane-1-ol + NAD+ <=> Propanal + NADH + H+ (R02377, EC 1.1.1.202). Catalysed by 1-propanol dehydrogenase: adh2 (RCAP_rcc02210).
Deoxycytidine <=> Deoxyuridine. Deoxycytidine + H2O <=> Deoxyuridine + Ammonia (R02485, EC 3.5.4.5). Catalysed by cytidine deaminase: cdd.
Deoxyuridine <=> dUMP. ATP + Deoxyuridine <=> ADP + dUMP (R02099, EC 2.7.1.21). Catalysed by thymidine kinase: tdk.
Deoxyuridine <=> dUMP. dUMP + H2O <=> Deoxyuridine + Orthophosphate (R02102, EC 3.1.3.5, 3.1.3.89). Catalysed by 5'/3'-nucleotidase: surE; 5'-nucleotidase: RCAP_rcc00048; 5'-nucleotidase / UDP-sugar diphosphatase: ushA.
Deoxyuridine <=> Uracil. Deoxyuridine + Orthophosphate <=> Uracil + 2-Deoxy-D-ribose 1-phosphate (R02484, EC 2.4.2.4, 2.4.2.1). Catalysed by thymidine phosphorylase: deoA; purine-nucleoside phosphorylase: punA.
(R)-Lactaldehyde <=> Methylglyoxal. (R)-Lactaldehyde + NAD+ <=> Methylglyoxal + NADH + H+ (R02527, EC 1.1.1.79). Catalysed by glyoxylate/hydroxypyruvate reductase: RCAP_rcc00798.
(R)-S-Lactoylglutathione <=> Methylglyoxal. (R)-S-Lactoylglutathione <=> Glutathione + Methylglyoxal (R02530, EC 4.4.1.5). Catalysed by lactoylglutathione lyase: RCAP_rcc01239, gloA (RCAP_rcc03044).
beta-D-Fructose 6-phosphate <=> alpha-D-Glucose 6-phosphate. alpha-D-Glucose 6-phosphate <=> beta-D-Fructose 6-phosphate (R02740, EC 5.3.1.9). Catalysed by glucose-6-phosphate isomerase: pgi.
2-Deoxy-D-ribose 1-phosphate <=> 2-Deoxy-D-ribose 5-phosphate (R02749, EC 5.4.2.7). Catalysed by phosphopentomutase: deoB.
2-Deoxy-D-ribose 5-phosphate <=> D-Glyceraldehyde 3-phosphate. 2-Deoxy-D-ribose 5-phosphate <=> D-Glyceraldehyde 3-phosphate + Acetaldehyde (R01066, EC 4.1.2.4). Catalysed by deoxyribose-phosphate aldolase: deoC (RCAP_rcc00545).
2-Deoxy-D-ribose 5-phosphate <=> Deoxyribose. 2-Deoxy-D-ribose 5-phosphate + ADP <=> Deoxyribose + ATP (R02750, EC 2.7.1.15). Catalysed by ribokinase: rbsK.
3-Oxoacyl-[acyl-carrier protein] <=> (3R)-3-Hydroxyacyl-[acyl-carrier protein]. (3R)-3-Hydroxyacyl-[acyl-carrier protein] + NADP+ <=> 3-Oxoacyl-[acyl-carrier protein] + NADPH + H+ (R02767, EC 1.1.1.100). Catalysed by 3-oxoacyl-[acyl-carrier protein] reductase: fabG, RCAP_rcc02966.
(3R)-3-Hydroxyacyl-[acyl-carrier protein] <=> trans-2,3-Dehydroacyl-[acyl-carrier protein]. (3R)-3-Hydroxyacyl-[acyl-carrier protein] <=> trans-2,3-Dehydroacyl-[acyl-carrier protein] + H2O (R10208, EC 4.2.1.59). Catalysed by 3-hydroxyacyl-[acyl-carrier protein] dehydratase / trans-2-decenoyl-[acyl-carrier protein] isomerase: fabA; 3-hydroxyacyl-[acyl-carrier-protein] dehydratase: fabZ.
UDP-N-acetylmuramoyl-L-alanine <=> UDP-N-acetylmuramoyl-L-alanyl-D-glutamate. ATP + UDP-N-acetylmuramoyl-L-alanine + D-Glutamate <=> ADP + Orthophosphate + UDP-N-acetylmuramoyl-L-alanyl-D-glutamate (R02783, EC 6.3.2.9). Catalysed by UDP-N-acetylmuramoylalanine--D-glutamate ligase: murD (RCAP_rcc01485).
UDP-N-acetylmuramoyl-L-alanyl-gamma-D-glutamyl-L-lysine <=> UDPMurNAc(oyl-L-Ala-D-gamma-Glu-L-Lys-D-Ala-D-Ala). ATP + UDP-N-acetylmuramoyl-L-alanyl-gamma-D-glutamyl-L-lysine + D-Alanyl-D-alanine <=> ADP + Orthophosphate + UDPMurNAc(oyl-L-Ala-D-gamma-Glu-L-Lys-D-Ala-D-Ala) (R04573, EC 6.3.2.10). Catalysed by UDP-N-acetylmuramoyl-tripeptide--D-alanyl-D-alanine ligase: murF.
UDPMurNAc(oyl-L-Ala-D-gamma-Glu-L-Lys-D-Ala-D-Ala) <=> MurAc(oyl-L-Ala-D-gamma-Glu-L-Lys-D-Ala-D-Ala)-diphospho-undecaprenol. UDPMurNAc(oyl-L-Ala-D-gamma-Glu-L-Lys-D-Ala-D-Ala) + di-trans,poly-cis-Undecaprenyl phosphate <=> UMP + MurAc(oyl-L-Ala-D-gamma-Glu-L-Lys-D-Ala-D-Ala)-diphospho-undecaprenol (R05629, EC 2.7.8.13). Catalysed by phospho-N-acetylmuramoyl-pentapeptide-transferase: mraY.
MurAc(oyl-L-Ala-D-gamma-Glu-L-Lys-D-Ala-D-Ala)-diphospho-undecaprenol <=> Undecaprenyl-diphospho-N-acetylmuramoyl-(N-acetylglucosamine)-L-alanyl-gamma-D-glutamyl-L-lysyl-D-alanyl-D-alanine. MurAc(oyl-L-Ala-D-gamma-Glu-L-Lys-D-Ala-D-Ala)-diphospho-undecaprenol + UDP-N-acetyl-alpha-D-glucosamine <=> Undecaprenyl-diphospho-N-acetylmuramoyl-(N-acetylglucosamine)-L-alanyl-gamma-D-glutamyl-L-lysyl-D-alanyl-D-alanine + UDP (R05662, EC 2.4.1.227). Catalysed by UDP-N-acetylglucosamine--N-acetylmuramyl-(pentapeptide) pyrophosphoryl-undecaprenol N-acetylglucosamine transferase: murG.
XTP <=> Xanthosine 5'-phosphate. XTP + H2O <=> Xanthosine 5'-phosphate + Diphosphate (R02720, EC 3.6.1.66). Catalysed by XTP/dITP diphosphohydrolase: RCAP_rcc03491.
Pantetheine <=> Pantetheine 4'-phosphate. ATP + Pantetheine <=> ADP + Pantetheine 4'-phosphate (R02971, EC 2.7.1.33). Catalysed by type III pantothenate kinase: coaX.
3-Mercaptolactate <=> Mercaptopyruvate. 3-Mercaptolactate + NAD+ <=> Mercaptopyruvate + NADH + H+ (R03104, EC 1.1.1.27). Catalysed by L-lactate dehydrogenase: ldh.
UDP-N-acetylmuramoyl-L-alanine <=> UDP-N-acetylmuramate. ATP + UDP-N-acetylmuramate + L-Alanine <=> ADP + Orthophosphate + UDP-N-acetylmuramoyl-L-alanine (R03193, EC 6.3.2.8). Catalysed by UDP-N-acetylmuramate--alanine ligase: murC (RCAP_rcc00820).
4-Trimethylammoniobutanal <=> 4-Trimethylammoniobutanoate. 4-Trimethylammoniobutanal + NAD+ + H2O <=> 4-Trimethylammoniobutanoate + NADH + H+ (R03283, EC 1.2.1.3). Catalysed by aldehyde dehydrogenase (NAD+): RCAP_rcc00282, RCAP_rcc00544, aldH1.
2-Carboxy-2,5-dihydro-5-oxofuran-2-acetate <=> 2-Oxo-2,3-dihydrofuran-5-acetate. 2-Carboxy-2,5-dihydro-5-oxofuran-2-acetate <=> 2-Oxo-2,3-dihydrofuran-5-acetate + CO2 (R03470, EC 4.1.1.44). Catalysed by 4-carboxymuconolactone decarboxylase: pcaC (RCAP_rcc01532).
2',3'-Cyclic AMP <=> 3'-AMP. 2',3'-Cyclic AMP + H2O <=> 3'-AMP (R03537, EC 3.1.4.16). Catalysed by 2',3'-cyclic-nucleotide 2'-phosphodiesterase: RCAP_rcc00881.
3'-AMP <=> Adenosine. 3'-AMP + H2O <=> Adenosine + Orthophosphate (R01562, EC 3.1.3.6). Catalysed by 5'/3'-nucleotidase: surE.
2',3'-Cyclic UMP <=> 3'-UMP. 2',3'-Cyclic UMP + H2O <=> 3'-UMP (R03538, EC 3.1.4.16). Catalysed by 2',3'-cyclic-nucleotide 2'-phosphodiesterase: RCAP_rcc00881.
3'-UMP <=> Uridine. 3'-UMP + H2O <=> Uridine + Orthophosphate (R01877, EC 3.1.3.6). Catalysed by 5'/3'-nucleotidase: surE.
Carbamate <=> Carbamoyl phosphate. ATP + Carbamate <=> ADP + Carbamoyl phosphate (R01395, EC 6.3.5.5). Catalysed by carbamoyl-phosphate synthase large subunit: carB; carbamoyl-phosphate synthase small subunit: carA.
L-Selenocysteine <=> L-Alanine + Hydrogen selenide. L-Selenocysteine + Reduced acceptor <=> Hydrogen selenide + L-Alanine + Acceptor (R03599, EC 4.4.1.16). Catalysed by cysteine desulfurase / selenocysteine lyase: sufS1 (RCAP_rcc01875), sufS2 (RCAP_rcc02244).
Hydrogen selenide <=> Selenophosphoric acid. ATP + Hydrogen selenide + H2O <=> AMP + Selenophosphoric acid + Orthophosphate (R03595, EC 2.7.9.3). Catalysed by selenide, water dikinase: selD (RCAP_rcc02649).
Phylloquinone <=> Phylloquinol. Phylloquinone + NADH + H+ <=> Phylloquinol + NAD+ (R03816, EC 1.6.5.2). Catalysed by NAD(P)H dehydrogenase (quinone): RCAP_rcc02554.
Glutaminyl-tRNA <=> L-Glutamyl-tRNA(Gln). Glutaminyl-tRNA + L-Glutamate + Orthophosphate + ADP <=> L-Glutamyl-tRNA(Gln) + L-Glutamine + ATP + H2O (R03905, EC 6.3.5.7). Catalysed by aspartyl-tRNA(Asn)/glutamyl-tRNA(Gln) amidotransferase subunit A: RCAP_rcc03330; aspartyl-tRNA(Asn)/glutamyl-tRNA(Gln) amidotransferase subunit B: gatB (RCAP_rcc00841); aspartyl-tRNA(Asn)/glutamyl-tRNA(Gln) amidotransferase subunit C: gatC (RCAP_rcc02754).
2',3'-Cyclic CMP <=> 3'-CMP. 2',3'-Cyclic CMP + H2O <=> 3'-CMP (R03929, EC 3.1.4.16). Catalysed by 2',3'-cyclic-nucleotide 2'-phosphodiesterase: RCAP_rcc00881.
3'-CMP <=> Cytidine. 3'-CMP + H2O <=> Cytidine + Orthophosphate (R02370, EC 3.1.3.6). Catalysed by 5'/3'-nucleotidase: surE.
3-Hydroxyisovaleryl-CoA <=> 3-Methylcrotonyl-CoA. 3-Hydroxyisovaleryl-CoA <=> 3-Methylcrotonyl-CoA + H2O (R04137, EC 4.2.1.17). Catalysed by 3-hydroxyacyl-CoA dehydrogenase / enoyl-CoA hydratase / 3-hydroxybutyryl-CoA epimerase: fadB.
(2S,3S)-3-Hydroxy-2-methylbutanoyl-CoA <=> 2-Methylacetoacetyl-CoA. (2S,3S)-3-Hydroxy-2-methylbutanoyl-CoA + NAD+ <=> 2-Methylacetoacetyl-CoA + NADH + H+ (R04203, EC 1.1.1.35). Catalysed by 3-hydroxyacyl-CoA dehydrogenase / enoyl-CoA hydratase / 3-hydroxybutyryl-CoA epimerase: fadB.
(2S,3S)-3-Hydroxy-2-methylbutanoyl-CoA <=> 2-Methylbut-2-enoyl-CoA. (2S,3S)-3-Hydroxy-2-methylbutanoyl-CoA <=> 2-Methylbut-2-enoyl-CoA + H2O (R04204, EC 4.2.1.17). Catalysed by 3-hydroxyacyl-CoA dehydrogenase / enoyl-CoA hydratase / 3-hydroxybutyryl-CoA epimerase: fadB.
Phenylpropanoate <=> cis-3-(Carboxy-ethyl)-3,5-cyclo-hexadiene-1,2-diol. Phenylpropanoate + Oxygen + NADH + H+ <=> cis-3-(Carboxy-ethyl)-3,5-cyclo-hexadiene-1,2-diol + NAD+ (R06782, EC 1.14.12.19). Catalysed by 3-phenylpropionate/trans-cinnamate dioxygenase ferredoxin reductase component: thcD.
5-Hydroxyindoleacetaldehyde <=> 5-Hydroxyindoleacetate. 5-Hydroxyindoleacetaldehyde + NAD+ + H2O <=> 5-Hydroxyindoleacetate + H+ + NADH (R04903, EC 1.2.1.3). Catalysed by aldehyde dehydrogenase (NAD+): RCAP_rcc00282, RCAP_rcc00544, aldH1.
L-Selenocystathionine <=> Selenohomocysteine. L-Selenocystathionine + H2O <=> Selenohomocysteine + Ammonia + Pyruvate (R04941, EC 4.4.1.13). Catalysed by cysteine-S-conjugate beta-lyase: malY.
Selenohomocysteine <=> L-Selenomethionine. Selenohomocysteine + 5-Methyltetrahydropteroyltri-L-glutamate <=> L-Selenomethionine + Tetrahydropteroyltri-L-glutamate (R09365, EC 2.1.1.13). Catalysed by 5-methyltetrahydrofolate--homocysteine methyltransferase: metH4, metH3, metH2, metH1.
L-Selenomethionine <=> Selenomethionyl-tRNA(Met). ATP + L-Selenomethionine + tRNA(Met) <=> AMP + Diphosphate + Selenomethionyl-tRNA(Met) (R04773, EC 6.1.1.10). Catalysed by methionyl-tRNA synthetase: metG (RCAP_rcc00557).
2',3'-Cyclic GMP <=> Guanosine 3'-phosphate. 2',3'-Cyclic GMP + H2O <=> Guanosine 3'-phosphate (R05135, EC 3.1.4.16). Catalysed by 2',3'-cyclic-nucleotide 2'-phosphodiesterase: RCAP_rcc00881.
Guanosine 3'-phosphate <=> Guanosine. Guanosine 3'-phosphate + H2O <=> Guanosine + Orthophosphate (R02148, EC 3.1.3.6). Catalysed by 5'/3'-nucleotidase: surE.
Ethanol <=> Acetaldehyde. Ethanol + 2 Ferricytochrome c <=> 2 Ferrocytochrome c + Acetaldehyde + 2 H+ (R05198, EC 1.1.2.8). Catalysed by alcohol dehydrogenase (cytochrome c): exaA1 (RCAP_rcc01396), exaA2 (RCAP_rcc01657).
trans-3-Chloroacrylic acid <=> trans-3-Chloroallyl aldehyde. trans-3-Chloroallyl aldehyde + H2O <=> trans-3-Chloroacrylic acid + 2 H+ (R05237, EC 1.2.1.3). Catalysed by aldehyde dehydrogenase (NAD+): RCAP_rcc00282, RCAP_rcc00544, aldH1.
trans-3-Chloroallyl aldehyde <=> trans-3-Chloro-2-propene-1-ol. trans-3-Chloro-2-propene-1-ol + NAD+ <=> trans-3-Chloroallyl aldehyde + NADH + H+ (R05233, EC 1.1.1.1). Catalysed by S-(hydroxymethyl)glutathione dehydrogenase / alcohol dehydrogenase: adhC.
cis-3-Chloroacrylic acid <=> cis-3-Chloroallyl aldehyde. cis-3-Chloroallyl aldehyde + H2O <=> cis-3-Chloroacrylic acid + 2 H+ (R05238, EC 1.2.1.3). Catalysed by aldehyde dehydrogenase (NAD+): RCAP_rcc00282, RCAP_rcc00544, aldH1.
cis-3-Chloroallyl aldehyde <=> cis-3-Chloro-2-propene-1-ol. cis-3-Chloro-2-propene-1-ol + NAD+ <=> cis-3-Chloroallyl aldehyde + NADH + H+ (R05234, EC 1.1.1.1). Catalysed by S-(hydroxymethyl)glutathione dehydrogenase / alcohol dehydrogenase: adhC.
Chloroacetic acid <=> Chloroacetaldehyde. Chloroacetaldehyde + NAD+ + H2O <=> Chloroacetic acid + NADH + H+ (R05286, EC 1.2.1.3). Catalysed by aldehyde dehydrogenase (NAD+): RCAP_rcc00282, RCAP_rcc00544, aldH1.
Chloroacetaldehyde <=> 2-Chloroethanol. 2-Chloroethanol + 2 Ferricytochrome c <=> Chloroacetaldehyde + 2 Ferrocytochrome c + 2 H+ (R05285, EC 1.1.2.8). Catalysed by alcohol dehydrogenase (cytochrome c): exaA1, exaA2.
Cobalt-precorrin 3 <=> Cobalt-precorrin 4. Cobalt-precorrin 3 + S-Adenosyl-L-methionine <=> Cobalt-precorrin 4 + S-Adenosyl-L-homocysteine (R05809, EC 2.1.1.131). Catalysed by precorrin-3B C17-methyltransferase / cobalt-factor III methyltransferase: cobJ.
L-Allothreonine <=> Glycine. L-Allothreonine <=> Glycine + Acetaldehyde (R06171, EC 4.1.2.48). Catalysed by threonine aldolase: ltaE.
Chlorophyll b <=> Chlorophyllide b. Chlorophyllide b + Phytyl diphosphate <=> Chlorophyll b + Diphosphate (R09067, EC 2.5.1.62). Catalysed by chlorophyll/bacteriochlorophyll a synthase: bchG.
Linamarin <=> Acetone cyanohydrin. Linamarin + H2O <=> Acetone cyanohydrin + beta-D-Glucose (R10040, EC 3.2.1.21). Catalysed by beta-glucosidase: bglX; beta-glucosidase: bglA.
(S)-2-Aminobutanoate <=> 2-Oxobutanoate. (S)-2-Aminobutanoate + 2-Oxoglutarate <=> 2-Oxobutanoate + L-Glutamate (R10991, EC 2.6.1.42). Catalysed by branched-chain amino acid aminotransferase: ilvE1, ilvE2.
(S)-2-Aminobutanoate <=> gamma-L-Glutamyl-L-2-aminobutyrate. ATP + L-Glutamate + (S)-2-Aminobutanoate <=> ADP + Orthophosphate + gamma-L-Glutamyl-L-2-aminobutyrate (R10993, EC 6.3.2.2). Catalysed by glutamate---cysteine ligase: gshA.
gamma-L-Glutamyl-L-2-aminobutyrate <=> Ophthalmate. ATP + gamma-L-Glutamyl-L-2-aminobutyrate + Glycine <=> ADP + Orthophosphate + Ophthalmate (R10994, EC 6.3.2.3). Catalysed by glutathione synthase: gshB.
H. pylori KDO2-lipid IVA <=> Stearoyl-KDO2-lipid IVA. Octadecanoyl-[acyl-carrier protein] + H. pylori KDO2-lipid IVA <=> Stearoyl-KDO2-lipid IVA + Acyl-carrier protein (R12193, EC 2.3.1.-). Catalysed by Kdo2-lipid IVA lauroyltransferase/acyltransferase: RCAP_rcc02148.
Acyl-[acyl-carrier protein] <=> Acyl phosphate. Acyl-[acyl-carrier protein] + Orthophosphate <=> Acyl phosphate + Acyl-carrier protein (R12240, EC 2.3.1.274). Catalysed by phosphate acyltransferase: plsX (RCAP_rcc01910).
Daidzin <=> Daidzein. Daidzin + H2O <=> Daidzein + beta-D-Glucose (R13051, EC 3.2.1.21). Catalysed by beta-glucosidase: bglX; beta-glucosidase: bglA.
Acyl-[acyl-carrier protein] + Malonyl-[acyl-carrier protein] <=> 3-Oxoacyl-[acyl-carrier protein] + CO2 + Acyl-carrier protein (R02768, EC 2.3.1.179, 2.3.1.41). Catalysed by 3-oxoacyl-[acyl-carrier-protein] synthase I: fabB; 3-oxoacyl-[acyl-carrier-protein] synthase II: fabF1.
Magnesium protoporphyrin monomethyl ester + S-Adenosyl-L-methionine + H2O <=> 13(1)-Hydroxy-magnesium-protoporphyrin IX 13-monomethyl ester + 5'-Deoxyadenosine + L-Methionine (R06268, EC 1.21.98.3). Catalysed by anaerobic magnesium-protoporphyrin IX monomethyl ester cyclase: bchE (RCAP_rcc00669).
13(1)-Hydroxy-magnesium-protoporphyrin IX 13-monomethyl ester + S-Adenosyl-L-methionine <=> 13(1)-Oxo-magnesium-protoporphyrin IX 13-monomethyl ester + 5'-Deoxyadenosine + L-Methionine (R06269, EC 1.21.98.3). Catalysed by anaerobic magnesium-protoporphyrin IX monomethyl ester cyclase: bchE.
13(1)-Oxo-magnesium-protoporphyrin IX 13-monomethyl ester + S-Adenosyl-L-methionine <=> Divinylprotochlorophyllide + 5'-Deoxyadenosine + L-Methionine (R06270, EC 1.21.98.3). Catalysed by anaerobic magnesium-protoporphyrin IX monomethyl ester cyclase: bchE.

[Other genes on the map]
ccoN (RCAP_rcc01157): cytochrome c oxidase, Cbb3-type, subunit I [K00404; EC 7.1.1.9]
ccoO (RCAP_rcc01158): cytochrome c oxidase, Cbb3-type, subunit II [K00405]
ccoP (RCAP_rcc01160): cytochrome c oxidase, Cbb3-type, subunit III [K00406]
ccoQ (RCAP_rcc01159): cytochrome c oxidase, Cbb3-type, subunit IV [K00407]
petA (RCAP_rcc02768): ubiquinol--cytochrome-c reductase, iron-sulfur subunit [K00411; EC 7.1.1.8]
petB (RCAP_rcc02769): ubiquinol--cytochrome-c reductase, cytochrome b subunit [K00412]
petC (RCAP_rcc02770): ubiquinol--cytochrome-c reductase, cytochrome c1 subunit [K00413]
RCAP_rcc03083: membrane bound YbgT-like family protein [K00424; EC 7.1.1.7]
atpB (RCAP_rcc00741): ATP synthase F0, [K02108]
atpX (RCAP_rcc00743): ATP synthase F0, B' subunit [K02109]
atpF (RCAP_rcc00744): ATP synthase F0, [K02109]
atpE (RCAP_rcc00742): ATP synthase F0, [K02110]
atpA (RCAP_rcc02973): ATP synthase F1, alpha subunit [K02111; EC 7.1.2.2, 7.2.2.1]
atpD (RCAP_rcc02971): ATP synthase F1, beta subunit [K02112; EC 7.1.2.2, 7.2.2.1]
atpH (RCAP_rcc02974): ATP synthase F1, delta subunit [K02113]
atpC (RCAP_rcc02970): ATP synthase F1, epsilon subunit [K02114]
atpG (RCAP_rcc02972): ATP synthase F1, gamma subunit [K02115]
RCAP_rcc02652: RbsD/FucU transport protein family [K02431; EC 5.1.3.29]
torC (RCAP_rcc02847): trimethylamine-N-oxide reductase c-type cytochrome TorC [K03532]
torD (RCAP_rcc02846): chaperone protein TorD [K03533]
ftsI (RCAP_rcc02380): peptidoglycan synthetase FtsI [K03587; EC 3.4.16.4]
mtgA (RCAP_rcc00160): monofunctional biosynthetic peptidoglycan transglycosylase [K03814; EC 2.4.99.28]
ndh (RCAP_rcc02585): NADH dehydrogenase, cyclic nucleotide-regulated [K03885; EC 1.6.5.9]
mrcA (RCAP_rcc02162): penicillin-binding protein 1A [K05366; EC 2.4.99.28, 3.4.16.4]
pbpC (RCAP_rcc03450): penicillin-binding protein 1C [K05367; EC 2.4.99.28]
mrdA (RCAP_rcc00800): peptidoglycan glycosyltransferase [K05515; EC 3.4.16.4]
dacC1 (RCAP_rcc01165): D-alanyl-D-alanine carboxypeptidase-1 [K07258; EC 3.4.16.4]
dacC2 (RCAP_rcc01252): D-alanyl-D-alanine carboxypeptidase-2 [K07258; EC 3.4.16.4]
dacB (RCAP_rcc02627): penicillin-binding protein 4 [K07259; EC 3.4.16.4, 3.4.21.-]
cycA1 (RCAP_rcc01240): cytochrome c2-1 [K08738]
cycA2 (RCAP_rcc01656): cytochrome c2-2 [K08738]
cycY (RCAP_rcc02501): cytochrome c, class I [K08738]
RCAP_rcc00020: FG-GAP repeat domain protein [K21162]
RCAP_rcc01732: conserved hypothetical protein [K24843]

Name of this pathway: Metabolic pathways - Rhodobacter capsulatus
KEGG pathway rcp01100

[Modules complete in this genome]
Valine/isoleucine biosynthesis, pyruvate => valine / 2-oxobutanoate => isoleucine (M00019)
Serine biosynthesis, glycerate-3P => serine (M00020)
Cysteine biosynthesis, serine => cysteine (M00021)
Shikimate pathway, phosphoenolpyruvate + erythrose-4P => chorismate (M00022)
Tryptophan biosynthesis, chorismate => tryptophan (M00023)
C10-C20 isoprenoid biosynthesis, bacteria (M00364)
Ornithine biosynthesis, glutamate => ornithine (M00028)
Pyrimidine degradation, uracil => beta-alanine, thymine => 3-aminoisobutanoate (M00046)
De novo purine biosynthesis, PRPP + glutamine => IMP (M00048)
Adenine ribonucleotide biosynthesis, IMP => ADP,ATP (M00049)
Guanine ribonucleotide biosynthesis, IMP => GDP,GTP (M00050)
Pyrimidine ribonucleotide biosynthesis, UMP => UDP/UTP,CDP/CTP (M00052)
Cytochrome c oxidase, cbb3-type (M00156)
Polyamine biosynthesis, arginine => ornithine => putrescine (M00134)
beta-Oxidation, acyl-CoA synthesis (M00086)
C1-unit interconversion, prokaryotes (M00140)
Cytochrome bd ubiquinol oxidase (M00153)
NADH:quinone oxidoreductase, prokaryotes (M00144)
Succinate dehydrogenase, prokaryotes (M00149)
Citrate cycle, first carbon oxidation, oxaloacetate => 2-oxoglutarate (M00010)
Citrate cycle, second carbon oxidation, 2-oxoglutarate => oxaloacetate (M00011)
Glyoxylate cycle (M00012)
Glycolysis, core module involving three-carbon compounds (M00002)
Gluconeogenesis, oxaloacetate => fructose-6P (M00003)
PRPP biosynthesis, ribose-5P => PRPP (M00005)
Glycolysis (Embden-Meyerhof pathway), glucose => pyruvate (M00001)
NAD biosynthesis, aspartate => quinolinate => NAD (M00115)
Glutathione biosynthesis, glutamate => glutathione (M00118)
Pentose phosphate pathway, non-oxidative phase, fructose-6P => ribose-5P (M00007)
Entner-Doudoroff pathway, glucose-6P => glyceraldehyde-3P + pyruvate (M00008)
Citrate cycle (TCA cycle, Krebs cycle) (M00009)
Proline biosynthesis, glutamate => proline (M00015)
Lysine biosynthesis, succinyl-DAP pathway, aspartate => lysine (M00016)
Coenzyme A biosynthesis, pantothenate => CoA (M00120)
Ethylmalonyl pathway (M00373)
Cobalamin biosynthesis, cobyrinate a,c-diamide => cobalamin (M00122)
Biotin biosynthesis, pimeloyl-ACP/CoA => biotin (M00123)
C5 isoprenoid biosynthesis, non-mevalonate pathway (M00096)
Lycopene biosynthesis, geranylgeranyl-PP => lycopene (M00097)
Propanoyl-CoA metabolism, propanoyl-CoA => succinyl-CoA (M00741)
Cytochrome bc1 complex respiratory unit (M00151)
UDP-Glc biosynthesis, Glc => UDP-Glc (M00549)
Betaine biosynthesis, choline => betaine (M00555)
Glycine cleavage system (M00621)
Isoleucine biosynthesis, threonine => 2-oxobutanoate => isoleucine (M00570)
Pimeloyl-ACP biosynthesis, BioC-BioH pathway, malonyl-ACP => pimeloyl-ACP (M00572)
F-type ATPase, prokaryotes and chloroplasts (M00157)
Phosphate acetyltransferase-acetate kinase pathway, acetyl-CoA => acetate (M00579)
Leucine biosynthesis, 2-oxoisovalerate => 2-oxoisocaproate (M00432)
Fatty acid biosynthesis, initiation (M00082)
Fatty acid biosynthesis, elongation (M00083)
Pyruvate oxidation, pyruvate => acetyl-CoA (M00307)
Phosphatidylcholine (PC) biosynthesis, PE => PC (M00091)
Phosphatidylethanolamine (PE) biosynthesis, PA => PS => PE (M00093)
Reductive pentose phosphate cycle (Calvin cycle) (M00165)
CAM (Crassulacean acid metabolism), light (M00169)
Nitrogen fixation, nitrogen => ammonia (M00175)
Arginine biosynthesis, ornithine => arginine (M00844)
dTDP-L-Rha biosynthesis, Glc-1P => dTDP-L-Rha (M00793)
Glycogen biosynthesis, glucose-1P => glycogen/starch (M00854)
Lipoic acid biosynthesis, plants and bacteria, octanoyl-ACP => dihydrolipoyl-E2/H (M00881)
Molybdenum cofactor biosynthesis, GTP => molybdenum cofactor (M00880)
Proline degradation, proline => glutamate (M00970)
Guanine ribonucleotide degradation, GMP => Urate (M00959)
UDP-GlcNAc biosynthesis, prokaryotes, Fru-6P => UDP-GlcNAc (M00909)
Adenine ribonucleotide degradation, AMP => Urate (M00958)
Thiamine salvage pathway, HMP/HET => TMP (M00899)
UDP-MurNAc biosynthesis, Fru-6P => UDP-MurNAc (M00995)
Spirilloxanthin biosynthesis, bacteria, lycopene => spirilloxanthin (M01039)
UDP-GlcA/GalA biosynthesis, UDP-Glc => UDP-GlcA => UDP-GalA (M00999)
Methylcitrate cycle (M00982)
GDP-Man biosynthesis, Fru-6P => GDP-Man (M01000)

[Related pathways]
Glycolysis / Gluconeogenesis; Citrate cycle (TCA cycle); Pentose phosphate pathway; Pentose and glucuronate interconversions; Fructose and mannose metabolism; Galactose metabolism; Ascorbate and aldarate metabolism; Fatty acid biosynthesis; Fatty acid degradation; Mycolic acid biosynthesis; Ubiquinone and other terpenoid-quinone biosynthesis; Oxidative phosphorylation; Arginine biosynthesis; Purine metabolism; Pyrimidine metabolism; Alanine, aspartate and glutamate metabolism; Glycine, serine and threonine metabolism; Monobactam biosynthesis; Cysteine and methionine metabolism; Valine, leucine and isoleucine degradation; Valine, leucine and isoleucine biosynthesis; Lysine biosynthesis; Lysine degradation; Arginine and proline metabolism; Carbapenem biosynthesis; Histidine metabolism; Tyrosine metabolism; Phenylalanine metabolism; Benzoate degradation; Tryptophan metabolism; Phenylalanine, tyrosine and tryptophan biosynthesis; Novobiocin biosynthesis; beta-Alanine metabolism; Taurine and hypotaurine metabolism; Phosphonate and phosphinate metabolism; Selenocompound metabolism; Cyanoamino acid metabolism; D-Amino acid metabolism; Glutathione metabolism; Starch and sucrose metabolism; Amino sugar and nucleotide sugar metabolism; Streptomycin biosynthesis; Polyketide sugar unit biosynthesis; Acarbose and validamycin biosynthesis; Lipopolysaccharide biosynthesis; Biosynthesis of various nucleotide sugars; Exopolysaccharide biosynthesis; Peptidoglycan biosynthesis; Teichoic acid biosynthesis; Glycerolipid metabolism; Inositol phosphate metabolism; Glycerophospholipid metabolism; Pyruvate metabolism; Chloroalkane and chloroalkene degradation; Naphthalene degradation; Glyoxylate and dicarboxylate metabolism; Nitrotoluene degradation; Propanoate metabolism; Butanoate metabolism; C5-Branched dibasic acid metabolism; One carbon pool by folate; Methane metabolism; Carbon fixation by Calvin cycle; Other carbon fixation pathways; Thiamine metabolism; Riboflavin metabolism; Vitamin B6 metabolism; Nicotinate and nicotinamide metabolism; Pantothenate and CoA biosynthesis; Biotin metabolism; Lipoic acid metabolism; Folate biosynthesis; Porphyrin metabolism; Terpenoid backbone biosynthesis; Limonene degradation; Carotenoid biosynthesis; Pinene, camphor and geraniol degradation; Nitrogen metabolism; Sulfur metabolism; Caprolactam degradation; Degradation of flavonoids; Biosynthesis of various plant secondary metabolites; Biosynthesis of enediyne antibiotics
